One subsystem of AGORA2 Escherichia coli TA280, a genome-scale metabolic model of Escherichia coli TA280, version 2.01: 4 reactions and 3 genes.

1. Dimethylallyltranstransferase, EC 2.5.1.1
   Dimethylallyl diphosphate + Isopentenyl diphosphate => Geranyl diphosphate + Diphosphate  (cytosol)
   Genes: ECNG_RS04110 and ECNG_RS20930 and unknown genes

2. Geranyltranstransferase, EC 2.5.1.10
   Geranyl diphosphate + Isopentenyl diphosphate => Farnesyl diphosphate + Diphosphate  (cytosol)
   Genes: unknown gene and ECNG_RS20930 and ECNG_RS04110 and unknown gene

3. Farnesyltranstransferase, EC 2.5.1.29
   Farnesyl diphosphate + Isopentenyl diphosphate => 2-trans,6-trans,10-trans-geranylgeranyl diphosphate(3-) + Diphosphate  (cytosol)
   Genes: ECNG_RS20930

4. Farnesyltranstransferase (Trans, Trans, Cis-Geranylgeranyl Diphosphate-Generating), EC 2.5.1.-
   Farnesyl diphosphate + Isopentenyl diphosphate => Diphosphate + trans,trans,cis-Geranylgeranyl diphosphate  (cytosol)
   Genes: ECNG_RS02390

Genes: ECNG_RS04110, ECNG_RS20930, ECNG_RS02390

Subsystem: Cholesterol metabolism